One subsystem of AGORA2 Escherichia coli KTE145, a genome-scale metabolic model of Escherichia coli KTE145, version 2.01: 3 reactions and 1 gene.

reaction | equation | compartment | EC | gene rule | PMID
3-fluorocyclohexadiene-cis,cis-1,2-diol-1-carboxylate:NAD+oxidoreductase (decarboxylating) | 3-Fluorocyclohexadiene-cis,cis-1,2-diol-1-carboxylate + NAD+ -> 3-Fluorocatechol + CO2 + NADH | cytosol | - | WP_000347657.1 | -
4-fluorocyclohexadiene-cis,cis-1,2-diol-1-carboxylate:NAD+oxidoreductase (decarboxylating) | 4-Fluorocyclohexadiene-cis,cis-1,2-diol-1-carboxylate + NAD+ <-> 4-Fluorocatechol + CO2 + NADH | cytosol | - | WP_000347657.1 | -
5-Fluorocyclohexadiene-cis,cis-1,2-diol-1-carboxylate:NAD+oxidoreductase (decarboxylating) | 5-Fluorocyclohexadiene-cis,cis-1,2-diol-1-carboxylate + NAD+ <-> 4-Fluorocatechol + CO2 + NADH | cytosol | - | WP_000347657.1 | -

Subsystem: Fluorobenzoate degradation